One subsystem of AGORA2 Acinetobacter baumannii AB5711, a genome-scale metabolic model of Acinetobacter baumannii AB5711, version 2.01: 3 reactions and 10 genes.

reaction | equation | compartment | EC | gene rule | PMID
Superoxide Dismutase | 2 H+ + 2 superoxide → Hydrogen peroxide + O2 | cytosol | 1.15.1.1 | H021_RS0112215 or H021_RS0103850 | -
hydrogen peroxide reductase (thioredoxin) | Hydrogen peroxide + Reduced thioredoxin → 2 H2O + Oxidized thioredoxin | cytosol | 1.11.1.7 | H021_RS0102070 or H021_RS0108700 | -
Hydrogen-Peroxide:Hydrogen-Peroxide Oxidoreductase Ec:1.11.1.6 | 2 Hydrogen peroxide → 2 H2O + O2 | cytosol | 1.11.1.6 | H021_RS0115755 or H021_RS0117920 or H021_RS0108525 or H021_RS0102605 or H021_RS0118560 or H021_RS0115400 | -

Subsystem: ROS detoxification